One subsystem of blankName (QuantitativeBiology/ai-hackathon-humangem), a genome-scale metabolic model of Homo sapiens: 27 reactions and 12 genes.

- GTP + H2O -> 6-[(1S,2R)-1,2-dihydroxy-3-triphosphooxypropyl]-7,8-dihydropterin + formate + H+ in the cytosol. GTP 7,8-8,9-dihydrolase (EC 3.5.4.16), encoded by GCH1. PMID 10727395.
- 6-[(1S,2R)-1,2-dihydroxy-3-triphosphooxypropyl]-7,8-dihydropterin -> 6-pyruvoyltetrahydropterin + triphosphate in the cytosol. 2-amino-4-hydroxy-6-(erythro-1,2,3-trihydroxypropyl) dihydropteridine triphosphate lyase (EC 4.2.3.12), encoded by PTS. PMID 7493990.
- 6-pyruvoyltetrahydropterin + 2 H+ + 2 NADPH <-> 2 NADP+ + tetrahydrobiopterin in the cytosol. tetrahydrobiopterin:NADP+ oxidoreductase (6-pyruvoyltetrahydropterin-forming) (EC 1.1.1.153), encoded by SPR.
- dihydrobiopterin + H+ + NADPH <-> NADP+ + tetrahydrobiopterin in the cytosol. 5,6,7,8-tetrahydrobiopterin:NADP+ oxidoreductase (EC 1.5.1.34), encoded by QDPR. PMID 7317032.
- O2 + tetrahydrobiopterin + tryptophan -> 5-hydroxy-L-tryptophan + dihydrobiopterin + H2O in the cytosol. L-Tryptophan, Tetrahydrobiopterin:Oxygen Oxidoreductase (5-Hydroxylating) (EC 1.14.16.4), encoded by TPH1 or TPH2.
- 5-methyl-THF + dihydrobiopterin -> 5,10-methylene-THF + H+ + tetrahydrobiopterin in the cytosol. MAR08740, no gene assigned.
- 6-pyruvoyltetrahydropterin + H+ + NADPH -> 6-lactoyl-5,6,7,8-tetrahydropterin + NADP+ in the cytosol. 6-Lactoyl-5,6,7,8-tetrahydropterin:NADP+ 2'-oxidoreductase (EC 1.1.1.153, 1.1.1.220), encoded by SPR. PMID 1883349, 2511841.
- 6-lactoyl-5,6,7,8-tetrahydropterin + H+ + NADPH -> NADP+ + tetrahydrobiopterin in the cytosol. tetrahydrobiopterin:NADP+ oxidoreductase (EC 1.1.1.153), encoded by SPR. PMID 1883349.
- 6-[(1S,2R)-1,2-dihydroxy-3-triphosphooxypropyl]-7,8-dihydropterin + 3 H2O -> dihydroneopterin + 2 H+ + 3 Pi in the cytosol. 7,8-dihydroneopterin-3'-triphosphate phosphohydrolase (alkaline optimum) (EC 3.1.3.1), encoded by ALPL or ALPP or ALPG or ALPI. PMID 1730777.
- 2,5-diamino-6-(5-triphosphoryl-3,4-trihydroxy-2-oxopentyl)-amino-4-oxopyrimidine <-> 6-[(1S,2R)-1,2-dihydroxy-3-triphosphooxypropyl]-7,8-dihydropterin + H2O in the cytosol. 2-amino-4-hydroxy-6-(erythro-1,2,3-trihydroxypropyl) dihydropteridine triphosphate hydrolase (EC 3.5.4.16), encoded by GCH1. PMID 10727395.
- 2,5-diaminopyrimidine nucleoside triphosphate + formate + H+ <-> formamidopyrimidine nucleoside triphosphate + H2O in the cytosol. formamidopyrimidine nucleoside triphosphate amidohydrolase (EC 3.5.4.16), encoded by GCH1. PMID 10727395.
- GTP + H2O -> 6-[(1S,2R)-1,2-dihydroxy-3-triphosphooxypropyl]-7,8-dihydropterin + formate + H+ in the nucleus. GTP 7,8-8,9-dihydrolase (EC 3.5.4.16), encoded by GCH1. PMID 10727395.
- 2,5-diamino-6-(5-triphosphoryl-3,4-trihydroxy-2-oxopentyl)-amino-4-oxopyrimidine <-> 6-[(1S,2R)-1,2-dihydroxy-3-triphosphooxypropyl]-7,8-dihydropterin + H2O in the nucleus. 2-amino-4-hydroxy-6-(erythro-1,2,3-trihydroxypropyl) dihydropteridine triphosphate hydrolase (EC 3.5.4.16), encoded by GCH1. PMID 10727395.
- 6-[(1S,2R)-1,2-dihydroxy-3-triphosphooxypropyl]-7,8-dihydropterin -> 6-pyruvoyltetrahydropterin + triphosphate in the nucleus. 2-amino-4-hydroxy-6-(erythro-1,2,3-trihydroxypropyl) dihydropteridine triphosphate lyase (EC 4.2.3.12), encoded by PTS.
- 6-pyruvoyltetrahydropterin + 2 H+ + 2 NADPH -> 2 NADP+ + tetrahydrobiopterin in the nucleus. tetrahydrobiopterin:NADP+ oxidoreductase (6-pyruvoyltetrahydropterin-forming) (EC 1.1.1.153), encoded by SPR.
- 2,5-diaminopyrimidine nucleoside triphosphate + formate + H+ <-> formamidopyrimidine nucleoside triphosphate + H2O in the nucleus. formamidopyrimidine nucleoside triphosphate amidohydrolase (EC 3.5.4.16), encoded by GCH1. PMID 10727395.
- GTP + H2O -> formamidopyrimidine nucleoside triphosphate in the cytosol. GTP 8,9-hydrolase (EC 3.5.4.16), encoded by GCH1. PMID 10727395.
- GTP + H2O -> formamidopyrimidine nucleoside triphosphate in the nucleus. GTP 8,9-hydrolase (EC 3.5.4.16), encoded by GCH1. PMID 10727395.
- 4alpha-hydroxytetrahydrobiopterin <-> H2O + O2-4a-cyclic-tetrahydrobiopterin in the cytosol. MAR04539 (EC 4.2.1.96), encoded by PCBD2 or PCBD1. PMID 10727395, 8921004, 10727395, 10727395, 10727395.
- O2-4a-cyclic-tetrahydrobiopterin <-> quinonoid dihydrobiopterin in the cytosol. MAR04541 (EC 4.2.1.96), encoded by PCBD2 or PCBD1.
- 4alpha-hydroxytetrahydrobiopterin <-> H2O + quinonoid dihydrobiopterin in the cytosol. 4a-hydroxytetrahydrobiopterin hydro-lyase (EC 4.2.1.96), encoded by PCBD2 or PCBD1. PMID 1988938, 1355046, 10727395.
- 4alpha-hydroxytetrahydrobiopterin <-> H2O + O2-4a-cyclic-tetrahydrobiopterin in the nucleus. MAR04540 (EC 4.2.1.96), encoded by PCBD2 or PCBD1. PMID 10727395, 8921004, 10727395, 10727395, 10727395.
- O2-4a-cyclic-tetrahydrobiopterin <-> quinonoid dihydrobiopterin in the nucleus. MAR04542 (EC 4.2.1.96), encoded by PCBD2 or PCBD1. PMID 8921004.
- 4alpha-hydroxytetrahydrobiopterin <-> H2O + quinonoid dihydrobiopterin in the nucleus. 4a-hydroxytetrahydrobiopterin hydro-lyase (EC 4.2.1.96), encoded by PCBD2 or PCBD1. PMID 1988938, 1355046, 10727395.
- 2,5-diamino-6-(5-triphosphoryl-3,4-trihydroxy-2-oxopentyl)-amino-4-oxopyrimidine <-> 2,5-diaminopyrimidine nucleoside triphosphate in the cytosol. 2,5-diaminopyrimidine nucleoside triphosphate mutase (EC 3.5.4.16), encoded by GCH1. PMID 10727395.
- 2,5-diamino-6-(5-triphosphoryl-3,4-trihydroxy-2-oxopentyl)-amino-4-oxopyrimidine <-> 2,5-diaminopyrimidine nucleoside triphosphate in the nucleus. 2,5-diaminopyrimidine nucleoside triphosphate mutase (EC 3.5.4.16), encoded by GCH1. PMID 10727395.
- 4alpha-hydroxytetrahydrobiopterin -> dihydrobiopterin + H2O in the cytosol. 4a-hydroxytetrahydrobiopterin hydro-lyase (EC 4.2.1.96), encoded by PCBD2 or PCBD1.

Subsystem: Biopterin metabolism